Cardiolipin Biosynthesis CL(18:2(9Z,12Z)/20:2(11Z,14Z)/18:0/20:4(5Z,8Z,11Z,14Z)) (SMP0217970)

Organism: Homo sapiens
Category: Metabolite Pathway / Metabolic

Summary
Cardiolipin (CL) is an important component of the inner mitochondrial membrane where it constitutes about 20% of the total lipid composition. It is essential for the optimal function of numerous enzymes that are involved in mitochondrial energy metabolism (Wikipedia). Cardiolipin biosynthesis occurs mainly in the mitochondria, but there also exists an alternative synthesis route for CDP-diacylglycerol that takes place in the endoplasmic reticulum. This second route may supplement this pathway. All membrane-localized enzymes are coloured dark green in the image. First, dihydroxyacetone phosphate (or glycerone phosphate) from glycolysis is used by the cytosolic enzyme glycerol-3-phosphate dehydrogenase [NAD(+)] to synthesize sn-glycerol 3-phosphate. Second, the mitochondrial outer membrane enzyme glycerol-3-phosphate acyltransferase esterifies an acyl-group to the sn-1 position of sn-glycerol 3-phosphate to form 1-acyl-sn-glycerol 3-phosphate (lysophosphatidic acid or LPA). Third, the enzyme 1-acyl-sn-glycerol-3-phosphate acyltransferase converts LPA into phosphatidic acid (PA or 1,2-diacyl-sn-glycerol 3-phosphate) by esterifying an acyl-group to the sn-2 position of the glycerol backbone. PA is then transferred to the inner mitochondrial membrane to continue cardiolipin synthesis. Fourth, magnesium-dependent phosphatidate cytidylyltransferase catalyzes the conversion of PA into CDP-diacylglycerol. Fifth, CDP-diacylglycerol--glycerol-3-phosphate 3-phosphatidyltransferase synthesizes phosphatidylglycerophosphate (PGP). Sixth, phosphatidylglycerophosphatase and protein-tyrosine phosphatase dephosphorylates PGP to form phosphatidylglycerol (PG). Last, cardiolipin synthase catalyzes the synthesis of cardiolipin by transferring a phosphatidyl group from a second CDP-diacylglycerol to PG. It requires a divalent metal cation cofactor.

References
PMID 16678169, PMID 21173190, PMID 22409430, PMID 18238778, PMID 16460752, PMID 24549054, PMID 7772607, PMID 14702039, PMID 17974005